Zea_mays_SEED_model (dengxiao01/model_contorl): Reactions with no subsystem
Organism: Zea mays
59 reactions and 18 genes.

reaction | equation | compartment | EC | gene rule | PMID
EX_cpd02701_b | S-Adenosyl-4-methylthio-2-oxobutanoate <-> | mitochondria_0 | - | - | -
EX_cpd11416_b | Biomass <-> | cytosol_0 | - | - | -
EX_cpd00205_b | K+ <-> | extracellular_0 | - | - | -
EX_cpd00048_b | Sulfate <-> | extracellular_0 | - | - | -
EX_cpd00001_b | H2O <-> | extracellular_0 | - | - | -
EX_cpd00011_b | CO2 <-> | extracellular_0 | - | - | -
EX_cpd00007_b | O2 <-> | extracellular_0 | - | - | -
EX_cpd00073_b | Urea <-> | extracellular_0 | - | - | -
EX_cpd00067_b | H+ <-> | extracellular_0 | - | - | -
EX_cpd00099_b | Cl- <-> | extracellular_0 | - | - | -
EX_cpd00075_b | Nitrite <-> | extracellular_0 | - | - | -
EX_cpd00209_b | Nitrate <-> | extracellular_0 | - | - | -
EX_cpd00009_b | Phosphate <-> | extracellular_0 | - | - | -
EX_cpd00076_b | Sucrose <-> | extracellular_0 | - | - | -
EX_cpd00013_b | NH3 <-> | extracellular_0 | - | - | -
EX_cpd00204_b | CO <-> | extracellular_0 | - | - | -
EX_cpd11632_b | hn <-> | extracellular_0 | - | - | -
rxn00454_c0: L-Methionine:glyoxylate aminotransferase | Glyoxalate + L-Methionine <-> Glycine + 4-methylthio 2-oxobutyrate | cytosol_0 | 2.6.1.73 | unknown gene | -
bio1: Plant Leaf Core auto biomass | 30 H2O [cytosol_0] + 30.027 ATP [cytosol_0] + 0.0003 NAD [cytosol_0] + 0.00015 NADH [cytosol_0] + 0.0001 NADPH [cytosol_0] + 0.00013 NADP [cytosol_0] + 0.000136 CoA [cytosol_0] + 0.0001 FAD [cytosol_0] + 0.0001 Pyridoxal phosphate [cytosol_0] + 0.000543 S-Adenosyl-L-methionine [cytosol_0] + 0.13 L-Glutamate [cytosol_0] + 0.0757 Oxaloacetate [cytosol_0] + 0.15 Glycine [cytosol_0] + 0.161 L-Alanine [cytosol_0] + 0.026 GTP [cytosol_0] + 0.096 L-Lysine [cytosol_0] + 0.098 L-Aspartate [cytosol_0] + 0.0001 FMN [cytosol_0] + 0.11 L-Arginine [cytosol_0] + 0.026 CTP [cytosol_0] + 0.071 L-Glutamine [cytosol_0] + 0.1 L-Serine [cytosol_0] + 0.0001 TPP [cytosol_0] + 0.049 L-Methionine [cytosol_0] + 0.027 UTP [cytosol_0] + 0.024 L-Tryptophan [cytosol_0] + 0.074 L-Phenylalanine [cytosol_0] + 0.049 L-Tyrosine [cytosol_0] + 0.13 Glycerol-3-phosphate [cytosol_0] + 0.029 L-Cysteine [cytosol_0] + 0.0001 Tetrahydrofolate [cytosol_0] + 0.21 Cl- [cytosol_0] + 0.0001 BIOT [cytosol_0] + 0.172 L-Leucine [cytosol_0] + 0.03 dATP [cytosol_0] + 0.038 L-Histidine [cytosol_0] + 0.0001 5-10-Methylenetetrahydrofolate [cytosol_0] + 0.096 L-Proline [cytosol_0] + 0.037 L-Malate [cytosol_0] + 0.056 L-Asparagine [cytosol_0] + 0.013 Citrate [cytosol_0] + 0.127 L-Valine [cytosol_0] + 0.039 L-Lactate [cytosol_0] + 0.096 L-Threonine [cytosol_0] + 0.766 UDP-xylose [cytosol_0] + 0.0001 10-Formyltetrahydrofolate [cytosol_0] + 0.307 K+ [cytosol_0] + 0.329 Palmitate [cytosol_0] + 0.026 dGTP [cytosol_0] + 0.083 L-Isoleucine [cytosol_0] + 0.086 cis-Aconitate [cytosol_0] + 0.0001 5-Methyltetrahydrofolate [cytosol_0] + 0.0001 5-10-Methenyltetrahydrofolate [cytosol_0] + 0.026 dCTP [cytosol_0] + 0.03 TTP [cytosol_0] + 0.015 Oleate [cytosol_0] + 0.55 4-Coumarate [cytosol_0] + 0.001 Phosphopantetheine [cytosol_0] + 0.076 Ferulate [cytosol_0] + 0.011 ocdca [cytosol_0] + 0.0001 5-Formyltetrahydrofolate [cytosol_0] + 0.000975 Phytonadiol [stroma_0] + 0.0377 beta-D-Ribofuranose [cytosol_0] + 0.000155 Plastoquinol-9 [cytosol_0] + 1.59 ALPHA-D-GLUCOSE [cytosol_0] + 0.0001 2,3-dimethoxy-5-methyl-6-[(2E,6E,10E,14E,18E,22E,26E,30E)-3,7,11,15,19,23,27,31,35-nonamethylhexatriaconta-2,6,10,14,18,22,26,30,34-nonaen-1-yl]benzene-1,4-diol [cytosol_0] + 0.2271 FRUCTOSE [cytosol_0] -> 30 ADP [cytosol_0] + 30 Phosphate [cytosol_0] + 0.218 PPi [cytosol_0] + 0.766 UDP [cytosol_0] + 30 H+ [cytosol_0] + Biomass [cytosol_0] | several | - | - | -
bio2: Plant Leaf auto biomass | 30 H2O [cytosol_0] + 30.027 ATP [cytosol_0] + 0.0003 NAD [cytosol_0] + 0.00015 NADH [cytosol_0] + 0.0001 NADPH [cytosol_0] + 0.00013 NADP [cytosol_0] + 0.000136 CoA [cytosol_0] + 0.0001 FAD [cytosol_0] + 0.0001 Pyridoxal phosphate [cytosol_0] + 0.000543 S-Adenosyl-L-methionine [cytosol_0] + 0.13 L-Glutamate [cytosol_0] + 0.0757 Oxaloacetate [cytosol_0] + 0.15 Glycine [cytosol_0] + 0.161 L-Alanine [cytosol_0] + 0.026 GTP [cytosol_0] + 0.096 L-Lysine [cytosol_0] + 0.098 L-Aspartate [cytosol_0] + 0.0001 FMN [cytosol_0] + 0.11 L-Arginine [cytosol_0] + 0.026 CTP [cytosol_0] + 0.071 L-Glutamine [cytosol_0] + 0.1 L-Serine [cytosol_0] + 0.0001 TPP [cytosol_0] + 0.0066 L-Ascorbate [cytosol_0] + 0.049 L-Methionine [cytosol_0] + 0.027 UTP [cytosol_0] + 0.024 L-Tryptophan [cytosol_0] + 0.074 L-Phenylalanine [cytosol_0] + 0.049 L-Tyrosine [cytosol_0] + 0.13 Glycerol-3-phosphate [cytosol_0] + 0.029 L-Cysteine [cytosol_0] + 0.0001 Tetrahydrofolate [cytosol_0] + 0.21 Cl- [cytosol_0] + 0.0001 BIOT [cytosol_0] + 0.172 L-Leucine [cytosol_0] + 0.03 dATP [cytosol_0] + 0.038 L-Histidine [cytosol_0] + 0.0001 5-10-Methylenetetrahydrofolate [cytosol_0] + 0.096 L-Proline [cytosol_0] + 0.037 L-Malate [cytosol_0] + 0.056 L-Asparagine [cytosol_0] + 0.013 Citrate [cytosol_0] + 0.127 L-Valine [cytosol_0] + 0.039 L-Lactate [cytosol_0] + 0.096 L-Threonine [cytosol_0] + 0.766 UDP-xylose [cytosol_0] + 0.0001 10-Formyltetrahydrofolate [cytosol_0] + 0.307 K+ [cytosol_0] + 0.329 Palmitate [cytosol_0] + 0.026 dGTP [cytosol_0] + 0.083 L-Isoleucine [cytosol_0] + 0.086 cis-Aconitate [cytosol_0] + 0.0001 5-Methyltetrahydrofolate [cytosol_0] + 0.0001 5-10-Methenyltetrahydrofolate [cytosol_0] + 0.026 dCTP [cytosol_0] + 0.03 TTP [cytosol_0] + 0.015 Oleate [cytosol_0] + 0.55 4-Coumarate [cytosol_0] + 0.001 Phosphopantetheine [cytosol_0] + 0.076 Ferulate [cytosol_0] + 0.011 ocdca [cytosol_0] + 0.0026 beta-Carotene [cytosol_0] + 0.00033 Vitamin E [cytosol_0] + 0.0001 5-Formyltetrahydrofolate [cytosol_0] + 0.000975 Phytonadiol [stroma_0] + 0.0377 beta-D-Ribofuranose [cytosol_0] + 0.000155 Plastoquinol-9 [cytosol_0] + 1.59 ALPHA-D-GLUCOSE [cytosol_0] + 0.0001 2,3-dimethoxy-5-methyl-6-[(2E,6E,10E,14E,18E,22E,26E,30E)-3,7,11,15,19,23,27,31,35-nonamethylhexatriaconta-2,6,10,14,18,22,26,30,34-nonaen-1-yl]benzene-1,4-diol [cytosol_0] + 0.2271 FRUCTOSE [cytosol_0] -> 30 ADP [cytosol_0] + 30 Phosphate [cytosol_0] + 0.218 PPi [cytosol_0] + 0.766 UDP [cytosol_0] + 30 H+ [cytosol_0] + Biomass [cytosol_0] | several | - | - | -
rxn37695_c0: R15-RXN | Pyruvate + L-Methionine <-> L-Alanine + 4-methylthio 2-oxobutyrate | cytosol_0 | 2.6.1.88 | unknown gene | -
rxn01399_c0: UDPglucose:pyridoxine 5'-O-beta-D-glucosyltransferase | UDP-glucose + Pyridoxol <-> UDP + 5'-O-beta-D-Glucosylpyridoxine | cytosol_0 | 2.4.1.160 | unknown gene | -
rxn03892_d0: PPTT | Isopentenyldiphosphate + pendp -> PPi + H+ + all-trans-Hexaprenyl diphosphate | stroma_0 | 2.5.1.-, 2.5.1.33 | unknown gene | -
rxn03891_d0: trans-hexaprenyltranstransferase | Isopentenyldiphosphate + all-trans-Hexaprenyl diphosphate -> PPi + H+ + all-trans-Heptaprenyl diphosphate | stroma_0 | 2.5.1.-, 2.5.1.30 | unknown gene | -
rxn31768_d0: OPPSYN-RXN | Isopentenyldiphosphate + all-trans-Heptaprenyl diphosphate -> PPi + H+ + (2E,6E,10E,14E,18E,22E,26E)-3,7,11,15,19,23,27,31-octamethyldotriaconta-2,6,10,14,18,22,26,30-octaen-1-yl diphosphate | stroma_0 | 2.5.1.- | unknown gene | -
rxn37610_d0: (E)-octaprenyl-diphosphate:isopentenyl-diphosphate | Isopentenyldiphosphate + (2E,6E,10E,14E,18E,22E,26E)-3,7,11,15,19,23,27,31-octamethyldotriaconta-2,6,10,14,18,22,26,30-octaen-1-yl diphosphate -> PPi + H+ + Solanesyl diphosphate | stroma_0 | 2.5.1.-, 2.5.1.84, 2.5.1.85 | unknown gene | -
rxn14012_d0: (E)-nonaprenyl-diphosphate:isopentenyl-diphosphatenonaprenyltranstransferase | Isopentenyldiphosphate + Solanesyl diphosphate -> PPi + H+ + all trans Decaprenyl diphosphate | stroma_0 | 2.5.1.- | unknown gene | -
rxn03892_m0: PPTT | Isopentenyldiphosphate + pendp -> PPi + H+ + all-trans-Hexaprenyl diphosphate | mitochondria_0 | 2.5.1.-, 2.5.1.33 | unknown gene | -
rxn03891_m0: trans-hexaprenyltranstransferase | Isopentenyldiphosphate + all-trans-Hexaprenyl diphosphate -> PPi + H+ + all-trans-Heptaprenyl diphosphate | mitochondria_0 | 2.5.1.-, 2.5.1.30 | unknown gene | -
rxn31768_m0: OPPSYN-RXN | Isopentenyldiphosphate + all-trans-Heptaprenyl diphosphate -> PPi + H+ + (2E,6E,10E,14E,18E,22E,26E)-3,7,11,15,19,23,27,31-octamethyldotriaconta-2,6,10,14,18,22,26,30-octaen-1-yl diphosphate | mitochondria_0 | 2.5.1.- | unknown gene | -
rxn37610_m0: (E)-octaprenyl-diphosphate:isopentenyl-diphosphate | Isopentenyldiphosphate + (2E,6E,10E,14E,18E,22E,26E)-3,7,11,15,19,23,27,31-octamethyldotriaconta-2,6,10,14,18,22,26,30-octaen-1-yl diphosphate -> PPi + H+ + Solanesyl diphosphate | mitochondria_0 | 2.5.1.-, 2.5.1.84, 2.5.1.85 | unknown gene | -
rxn14012_m0: (E)-nonaprenyl-diphosphate:isopentenyl-diphosphatenonaprenyltranstransferase | Isopentenyldiphosphate + Solanesyl diphosphate -> PPi + H+ + all trans Decaprenyl diphosphate | mitochondria_0 | 2.5.1.- | unknown gene | -
rxn03892_r0: PPTT | Isopentenyldiphosphate + pendp -> PPi + H+ + all-trans-Hexaprenyl diphosphate | endoplasmic_Reticulum_0 | 2.5.1.-, 2.5.1.33 | unknown gene | -
rxn03891_r0: trans-hexaprenyltranstransferase | Isopentenyldiphosphate + all-trans-Hexaprenyl diphosphate -> PPi + H+ + all-trans-Heptaprenyl diphosphate | endoplasmic_Reticulum_0 | 2.5.1.-, 2.5.1.30 | unknown gene | -
rxn31768_r0: OPPSYN-RXN | Isopentenyldiphosphate + all-trans-Heptaprenyl diphosphate -> PPi + H+ + (2E,6E,10E,14E,18E,22E,26E)-3,7,11,15,19,23,27,31-octamethyldotriaconta-2,6,10,14,18,22,26,30-octaen-1-yl diphosphate | endoplasmic_Reticulum_0 | 2.5.1.- | unknown gene | -
rxn37610_r0: (E)-octaprenyl-diphosphate:isopentenyl-diphosphate | Isopentenyldiphosphate + (2E,6E,10E,14E,18E,22E,26E)-3,7,11,15,19,23,27,31-octamethyldotriaconta-2,6,10,14,18,22,26,30-octaen-1-yl diphosphate -> PPi + H+ + Solanesyl diphosphate | endoplasmic_Reticulum_0 | 2.5.1.-, 2.5.1.84, 2.5.1.85 | unknown gene | -
rxn14012_r0: (E)-nonaprenyl-diphosphate:isopentenyl-diphosphatenonaprenyltranstransferase | Isopentenyldiphosphate + Solanesyl diphosphate -> PPi + H+ + all trans Decaprenyl diphosphate | endoplasmic_Reticulum_0 | 2.5.1.- | unknown gene | -
rxn13149_c0: Hypothetical enzyme | 2 H2O + 2 H+ + 3 Malonyl-CoA -> 2 O2 + 2 CoA + 2 CO2 + Pimeloyl-CoA | cytosol_0 | - | unknown gene | -
rxn19246_d0: 15-tetracosenoate-CoA ligase | ATP + CoA + Nervonic acid -> PPi + AMP + Nervonoyl-CoA | stroma_0 | 6.2.1.3 | unknown gene | -
rxn19246_r0: 15-tetracosenoate-CoA ligase | ATP + CoA + Nervonic acid -> PPi + AMP + Nervonoyl-CoA | endoplasmic_Reticulum_0 | 6.2.1.3 | unknown gene | -
rxn19246_x0: 15-tetracosenoate-CoA ligase | ATP + CoA + Nervonic acid -> PPi + AMP + Nervonoyl-CoA | peroxisome_0 | 6.2.1.3 | unknown gene | -
rxn20617_c0: PROLINE MULTIc | ATP + NADPH + L-Glutamate + H+ <-> NADP + ADP + Phosphate + L-Glutamate5-semialdehyde | cytosol_0 | - | unknown gene | -
rxn20617_d0: PROLINE MULTIc d0 | ATP + NADPH + L-Glutamate + H+ <-> NADP + ADP + Phosphate + L-Glutamate5-semialdehyde | stroma_0 | - | unknown gene | -
rxn22957_d0: 2-(alpha-hydroxyethyl)-TPP:[dihydrolipoyllysine-residue acetyltransferase]-lipoyllysine acetyltransferase | 2-Hydroxyethyl-ThPP + Pyruvate-dehydrogenase-lipoate -> TPP + Pyruvate-dehydrogenase-acetylDHlipoyl | stroma_0 | 1.2.4.1 | unknown gene | -
rxn22957_m0: 2-(alpha-hydroxyethyl)-TPP:[dihydrolipoyllysine-residue acetyltransferase]-lipoyllysine acetyltransferase | 2-Hydroxyethyl-ThPP + Pyruvate-dehydrogenase-lipoate -> TPP + Pyruvate-dehydrogenase-acetylDHlipoyl | mitochondria_0 | 1.2.4.1 | unknown gene | -
rxn24131_c0: UDP-glucose:4-aminobenzoate acylglucosyltransferase | UDP-glucose + H+ + ABEE <-> UDP + p-PAPA-Glc | cytosol_0 | - | unknown gene | -
rxn24330_d0: RXN-7614 | ATP + CoA + Succinylbenzoate <-> ADP + Phosphate + Succinylbenzoyl-CoA | stroma_0 | 6.2.1.26 | unknown gene | -
rxn24330_x0: RXN-7614 | ATP + CoA + Succinylbenzoate <-> ADP + Phosphate + Succinylbenzoyl-CoA | peroxisome_0 | 6.2.1.26 | unknown gene | -
rxn26754_d0: plastocyanin ferredoxin oxidoreductase light dependent d0 | hn + Oxidized-ferredoxins + Plastocyanin-Reduced -> Oxidized-Plastocyanins + Reduced-ferredoxins | stroma_0 | 1.97.1.12 | (GRMZM5G883075_T01 or GRMZM5G844344_T01 or GRMZM2G073534_T01 or GRMZM2G427531_T01) or (GRMZM2G096792_T01 or GRMZM5G852325_T01 or GRMZM5G815553_T01 or GRMZM2G000781_T01) or (LOC541791 or LOC100191984) or (LOC100285458 or LOC100284847) or LOC100283848 or LOC541685 or GRMZM2G509747_T01 or LOC100286020 or (LOC100281679 or LOC100383080) | -
rxn39245_c0: ATPReduct | ATP + 2 H+ + Red-Thioredoxin -> H2O + dATP + Ox-Thioredoxin | cytosol_0 | - | unknown gene | -
rxn39246_c0: GTPReduct | GTP + 2 H+ + Red-Thioredoxin -> H2O + dGTP + Ox-Thioredoxin | cytosol_0 | - | unknown gene | -
rxn39247_c0: CTPReduct | CTP + 2 H+ + Red-Thioredoxin -> H2O + dCTP + Ox-Thioredoxin | cytosol_0 | - | unknown gene | -
rxn39248_c0: UTPReduct | UTP + 2 H+ + Red-Thioredoxin -> H2O + dUTP + Ox-Thioredoxin | cytosol_0 | - | unknown gene | -
rxn39251_c0: 5 deoxyribose 1 phosphate isomerase | H+ + 5-Deoxyribose-1-phosphate <-> 5 deoxy D ribulose 1 phosphate | cytosol_0 | - | unknown gene | -
rxn39252_c0: 5 deoxyribulose 1 phosphate aldolase | 5 deoxy D ribulose 1 phosphate <-> 2 H+ + Acetaldehyde + Glycerone-phosphate | cytosol_0 | - | unknown gene | -
rxn24210_c0: RXN-6884 | O2 + 4 H+ + Reduced Ferroproteins -> 2 H2O + Oxidized Ferroproteins | cytosol_0 | 1.-.-.- | unknown gene | -
rxn37784_c0: RXN-6883 | Ubiquinol-8 + Oxidized Ferroproteins <-> 2 H+ + Ubiquinone-8 + Reduced Ferroproteins | cytosol_0 | - | unknown gene | -
rxn24210_m0: RXN-6884 | O2 + 4 H+ + Reduced Ferroproteins m0 -> 2 H2O + Oxidized Ferroproteins m0 | mitochondria_0 | 1.-.-.- | unknown gene | -
rxn37784_m0: RXN-6883 | Ubiquinol-8 + Oxidized Ferroproteins m0 <-> 2 H+ + Ubiquinone-8 + Reduced Ferroproteins m0 | mitochondria_0 | - | unknown gene | -

Genes: GRMZM5G883075_T01, GRMZM5G844344_T01, GRMZM2G073534_T01, GRMZM2G427531_T01, GRMZM2G096792_T01, GRMZM5G852325_T01, GRMZM5G815553_T01, GRMZM2G000781_T01, LOC541791, LOC100191984, LOC100285458, LOC100284847, LOC100283848, LOC541685, GRMZM2G509747_T01, LOC100286020, LOC100281679, LOC100383080